Amino Acid Metabolism in Klebsiella pneumoniae subsp. pneumoniae MGH 78578
Subsystem of KpSC_pan_metabolic_model_v2 (lazzarigioele/paper_gempipe), a genome-scale metabolic model of Klebsiella pneumoniae subsp. pneumoniae MGH 78578. It holds 18 reactions and 11 genes.
The model file names no subsystems; reactions are grouped by the subsystem or pathway that their identifiers have in BiGG, VMH, KEGG or MetaCyc, so a group may be only a fragment of its pathway.

- Gly asn L + H2O ⇌ L-Asparagine + Glycine in the cytosol. Aminopeptidase, encoded by KPN_00181.
- Gly asp L + H2O ⇌ L-Aspartate + Glycine in the cytosol. Aminopeptidase, encoded by KPN_00181.
- Ala L asp L + H2O ⇌ L-Alanine + L-Aspartate in the cytosol. Aminopeptidase, encoded by KPN_00181 or 16870_8_19_05199 or KPN_01674.
- Ala-Gln + H2O ⇌ L-Alanine + L-Glutamine in the cytosol. Aminopeptidase, encoded by KPN_00181.
- H2O + Met L ala L ⇌ L-Alanine + L-Methionine in the cytosol. Aminopeptidase, encoded by KPN_00181.
- Ala-L-Thr-L + H2O ⇌ L-Alanine + L-Threonine in the cytosol. Aminopeptidase, encoded by KPN_00181.
- L alanylglycine + H2O ⇌ L-Alanine + Glycine in the cytosol. Aminopeptidase, encoded by KPN_00181.
- Ala L glu L + H2O ⇌ L-Alanine + L-Glutamate in the cytosol. Aminopeptidase, encoded by KPN_00181.
- Ala-Leu + H2O ⇌ L-Alanine + L-Leucine in the cytosol. Aminopeptidase, encoded by KPN_00181.
- Ala-His + H2O ⇌ L-Alanine + L-Histidine in the cytosol. Aminopeptidase, encoded by KPN_00181.
- Gly glu L + H2O ⇌ L-Glutamate + Glycine in the cytosol. Aminopeptidase, encoded by KPN_00181.
- Gly pro L + H2O ⇌ Glycine + L-Proline in the cytosol. Aminopeptidase, encoded by KPN_00181.
- Gly-Gln + H2O ⇌ L-Glutamine + Glycine in the cytosol. Aminopeptidase, encoded by KPN_00181.
- Gly-Met + H2O ⇌ Glycine + L-Methionine in the cytosol. Aminopeptidase, encoded by KPN_00181.
- Citramalate → Citraconate + H2O in the cytosol. Citramalate dehydratase, encoded by (K_quasi_quasi_18A069_01744 and K_quasi_quasi_18A069_01743) or (leuC [KPN_00078] and leuD [KPN_00077]) or (16870_8_84_04763 and 16870_8_84_04762). KEGG R03896.
- Citraconate + H2O ⇌ D-erythro-3-Methylmalate in the cytosol. 3-methylmalate hydratase (EC 4.2.1.35), encoded by (K_quasi_quasi_18A069_01744 and K_quasi_quasi_18A069_01743) or (leuC [KPN_00078] and leuD [KPN_00077]) or (16870_8_84_04763 and 16870_8_84_04762). KEGG R03898.
- Acetyl-CoA + 2-Oxoglutarate + H2O + 2 H+ → Coenzyme A + 2 Hydroxybutane 1 2 4 tricarboxylate C7H7O7 in the cytosol. Homocitrate synthase, encoded by K_variicola_variicola_F2R9T_01686. KEGG R00271.
- L-Glutamate 5-semialdehyde + H2O + Nicotinamide adenine dinucleotide → L-Glutamate + 2 H+ + Nicotinamide adenine dinucleotide - reduced in the cytosol. L-glutamate gamma-semialdehyde:NAD+ oxidoreductase (PUTA3) (EC 1.2.1.88, 1.5.1.12), encoded by putA [KPN_01041]. KEGG R00245.

Genes: KPN_00181, 16870_8_19_05199, KPN_01674, K_quasi_quasi_18A069_01744, K_quasi_quasi_18A069_01743, leuC, leuD, 16870_8_84_04763, 16870_8_84_04762, K_variicola_variicola_F2R9T_01686, putA